Lipopolysaccharide biosynthesis in Chloroflexus aurantiacus J-10-fl
Subsystem of KBase model GCF_000018865.1, a genome-scale metabolic model of Chloroflexus aurantiacus J-10-fl. It holds 18 reactions.
The model file names no subsystems; reactions are grouped by the subsystem or pathway that their identifiers have in BiGG, VMH, KEGG or MetaCyc, so a group may be only a fragment of its pathway.

1. phosphoenolpyruvate:D-arabinose-5-phosphate C-(1-carboxyvinyl)transferase (phosphate-hydrolysing, 2-carboxy-2-oxoethyl-forming) (rxn02331_c0), EC 2.5.1.55, 4.1.2.16
   H2O + Phosphoenolpyruvate + D-Arabinose5-phosphate -> Phosphate + 3-Deoxy-D-manno-octulosonate8-phosphate  (cytosol)

2. 3-Deoxy-D-manno-octulosonate-8-phosphate 8-phosphohydrolase (rxn02404_c0), EC 3.1.3.45
   H2O + 3-Deoxy-D-manno-octulosonate8-phosphate -> Phosphate + KDO  (cytosol)

3. CTP:3-deoxy-D-manno-octulosonate cytidylyltransferase (rxn02405_c0), EC 2.7.7.38
   CTP + KDO -> PPi + H+ + CMP-KDO  (cytosol)

4. CMP-3-deoxy-D-manno-oct-2-ulosonate:lipid IVA 3-deoxy-D-manno-oct-2-ulosonate transferase (rxn03182_c0), EC 2.4.99.12
   CMP-KDO + Lipid IV(A) -> CMP + H+ + KDO-lipid IV(A)  (cytosol)

5. CMP-3-deoxy-D-manno-oct-2-ulosonate:(KDO)-lipid IVA 3-deoxy-D-manno-oct-2-ulosonate transferase (rxn03439_c0), EC 2.4.99.13
   CMP-KDO + KDO-lipid IV(A) -> CMP + H+ + kdo2-lipid iva  (cytosol)

6. Endotoxin Synthesis (lauroyl transferase) (rxn06865_c0), EC 2.3.1.-, 2.3.1.241
   kdo2-lipid iva + Dodecanoyl-ACP -> Lauroyl-KDO2-lipid IV(A) + ACP  (cytosol)

7. Endotoxin Synthesis (myristoyl transferase) (rxn06848_c0), EC 2.3.1.-
   Lauroyl-KDO2-lipid IV(A) + Myristoyl-ACP -> kdo2-lipid a + ACP  (cytosol)

8. D-glycero-beta-D-manno-heptose-7-phosphate aldose-ketose-isomerase (rxn03917_c0), EC 5.3.1.28
   Sedoheptulose7-phosphate -> D-Glycero-D-manno-heptose7-phosphate  (cytosol)

9. ATP:D-glycero-beta-D-manno-heptose 7-phosphate 1-phosphotransferase (rxn03918_c0), EC 2.7.1.167
   ATP + D-Glycero-D-manno-heptose7-phosphate -> ADP + H+ + D-Glycero-D-manno-heptose1-7-bisphosphate  (cytosol)

10. D-glycero-beta-D-manno-heptose 1,7-bisphosphate 7-phosphohydrolase (rxn03919_c0), EC 3.1.3.82
   H2O + D-Glycero-D-manno-heptose1-7-bisphosphate -> Phosphate + D-Glycero-D-manno-heptose1-phosphate  (cytosol)

11. ATP:D-glycero-beta-D-manno-heptose 1-phosphate adenylyltransferase (rxn03916_c0), EC 2.7.7.70
   ATP + D-Glycero-D-manno-heptose1-phosphate -> PPi + ADP-D-glycero-D-manno-heptose  (cytosol)

12. ADP-D-glycero-D-manno-heptose 6-epimerase (rxn03511_c0), EC 5.1.3.20
   ADP-D-glycero-D-manno-heptose -> ADP-L-glycero-D-manno-heptose  (cytosol)

13. (R)-3-Hydroxytetradecanoly-[acyl-carrier-protein]:UDP-N-acetyl-glucosamine 3-O-(3-hydroxytetradecanoyl)transferase (rxn06729_c0), EC 2.3.1.129
   UDP-N-acetylglucosamine + H+ + HMA -> UDP-3-O-(beta-hydroxymyristoyl)-N-acetylglucosamine + ACP  (cytosol)

14. UDP-3-O-[(3R)-3-hydroxymyristoyl]-N-acetylglucosamine amidohydrolase (rxn03146_c0), EC 3.5.1.108
   H2O + UDP-3-O-(beta-hydroxymyristoyl)-N-acetylglucosamine -> Acetate + UDP-3-O-(beta-hydroxymyristoyl)-D-glucosamine  (cytosol)

15. (3R)-3-hydroxymyristoyl-[acyl-carrier protein]:UDP-3-O-[(3R)-3-hydroxymyristoyl]-alpha-D-glucosamine N-acetyltransferase (rxn06723_c0), EC 2.3.1.191
   UDP-3-O-(beta-hydroxymyristoyl)-D-glucosamine + HMA -> UDP-2,3-bis(3-hydroxytetradecanoyl)glucosamine + ACP  (cytosol)

16. UDP-2,3-bis(3-hydroxytetradecanoyl)glucosamine:2,3-bis-(3-hydroxytetradecanoyl)-alpha-D-glucosaminyl-1-phosphate 2,3-bis(3-hydroxytetradecanoyl)-glucosaminyltransferase (rxn03159_c0), EC 2.4.1.182
   UDP-2,3-bis(3-hydroxytetradecanoyl)glucosamine + Lipid X -> UDP + Lipid A disaccharide  (cytosol)

17. ATP:2,3,2',3'-tetrakis(3-hydroxytetradecanoyl)-D-glucosaminyl-beta-D-1,6-glucosaminyl-alpha-phosphate 4-O'-phosphotransferase (rxn03181_c0), EC 2.7.1.130
   ATP + Lipid A disaccharide -> ADP + H+ + Lipid IV(A)  (cytosol)

18. UDP-2,3-bis[(3R)-3-hydroxymyristoyl]-alpha-D-glucosamine 2,3-bis[(3R)-3-hydroxymyristoyl]-beta-D-glucosaminyl 1-phosphate phosphohydrolase (rxn03130_c0), EC 3.6.1.54
   H2O + UDP-2,3-bis(3-hydroxytetradecanoyl)glucosamine -> 2 H+ + UMP + Lipid X  (cytosol)